Methionine Metabolism in Achromobacter xylosoxidans
Subsystem of Achromobacter xylosoxidans GCA_003293615.1 (cristalzucsd/Achromobacter_xylosoxidans), a genome-scale metabolic model of Achromobacter xylosoxidans. It holds 18 reactions and 21 genes.
The model file names no subsystems; reactions are grouped by the subsystem or pathway that their identifiers have in BiGG, VMH, KEGG or MetaCyc, so a group may be only a fragment of its pathway.

- L-Homoserine + Succinyl-CoA -> O-Succinyl-L-homoserine + CoA in the cytoplasm. Homoserine O-succinyltransferase (EC 2.3.1.46), no gene assigned.
- L-Cysteine + O-Succinyl-L-homoserine -> H+ + L-Cystathionine + Succinate in the cytoplasm. O-succinylhomoserine lyase (L-cysteine) (EC 2.5.1.48), encoded by G_AXA78703__46__1 [AXA78703.1].
- L-Cystathionine + H2O -> Ammonium + Pyruvate + L-Homocysteine in the cytoplasm. Cystathionine b-lyase (EC 4.4.1.8), encoded by G_AXA75110__46__1 [AXA75110.1] or G_AXA77950__46__1 [AXA77950.1] or G_AXA77880__46__1 [AXA77880.1] or G_AXA74947__46__1 [AXA74947.1].
- 5-Methyltetrahydrofolate + L-Homocysteine -> H+ + L-Methionine + 5,6,7,8-Tetrahydrofolate in the cytoplasm. Methionine synthase (EC 2.1.1.13), encoded by G_AXA80147__46__1 [AXA80147.1] or G_AXA78295__46__1 [AXA78295.1] or G_AXA76471__46__1 [AXA76471.1] or G_AXA79615__46__1 [AXA79615.1].
- L-Methionine + ATP + H2O -> Phosphate + S-Adenosyl-L-methionine + Diphosphate in the cytoplasm. Methionine adenosyltransferase (EC 2.5.1.6), encoded by G_AXA79947__46__1 [AXA79947.1].
- S-Adenosyl-L-methionine + L-Homocysteine -> H+ + L-Methionine + S-Adenosyl-L-homocysteine in the cytoplasm. Homocysteine S-methyltransferase (EC 2.1.1.10), encoded by G_AXA77320__46__1 [AXA77320.1].
- S-Adenosyl-L-homocysteine + H2O -> S-Ribosyl-L-homocysteine + Adenine in the cytoplasm. S-adenosylhomocysteine nucleosidase (EC 3.2.2.9), no gene assigned.
- S-Ribosyl-L-homocysteine -> 4,5-dihydroxy-2,3-pentanedione + L-Homocysteine in the cytoplasm. S-ribosylhomocysteine cleavage enzyme (EC 4.4.1.21), no gene assigned.
- 4,5-dihydroxy-2,3-pentanedione + ATP -> H+ + ADP + (4S)-4-hydroxy-5-phosphonooxypentane-2,3-dione in the cytoplasm. Autoinducer-2 kinase, encoded by G_AXA75512__46__1 [AXA75512.1].
- (4S)-4-hydroxy-5-phosphonooxypentane-2,3-dione -> 3-hydroxy-5-phosphonooxypentane-2,4-dione in the cytoplasm. Phospho-AI-2 isomerase, no gene assigned.
- 3-hydroxy-5-phosphonooxypentane-2,4-dione + CoA -> Dihydroxyacetone phosphate + Acetyl-CoA in the cytoplasm. 3-hydroxy-2,4-pentadione 5-phosphate thiolase, no gene assigned.
- Acetyl-CoA + L-Methionine <-> H+ + N-Acetylmethionine + CoA in the cytoplasm. L-amino acid N-acyltransferase, encoded by G_AXA75990__46__1 [AXA75990.1].
- 4,5-dihydroxy-2,3-pentanedione -> (2R,4S)-2-methyl-2,4-dihydroxydihydrofuran-3-one in the cytoplasm. 4,5-dihydroxy-2,3-pentanedione cyclization (spontaneous), spontaneous (no gene).
- (2R,4S)-2-methyl-2,4-dihydroxydihydrofuran-3-one + H2O -> (2R,4S)-2-methyl-2,3,3,4-tetrahydroxytetrahydrofuran in the cytoplasm. (2R,4S)-2-methyl-2,3,3,4-tetrahydroxytetrahydrofuran synthesis (spontaneous), spontaneous (no gene).
- L-Methionine + Hydrogen peroxide -> H2O + L-methionine-R-sulfoxide in the cytoplasm. Methionine oxidation 2 (spontaneous), encoded by G_AXA80307__46__1 [AXA80307.1] or G_AXA75469__46__1 [AXA75469.1].
- Reduced thioredoxin + L-methionine-R-sulfoxide -> L-Methionine + Oxidized thioredoxin + H2O in the cytoplasm. L-methionine-R-sulfoxide reductase (EC 1.8.4.14), encoded by G_AXA75731__46__1 [AXA75731.1] or G_AXA76647__46__1 [AXA76647.1] or G_AXA77242__46__1 [AXA77242.1] or (G_AXA75731__46__1 [AXA75731.1] and G_AXA76647__46__1 [AXA76647.1]) or G_AXA77599__46__1 [AXA77599.1] or G_AXA77933__46__1 [AXA77933.1].
- L-Methionine + Hydrogen peroxide -> H2O + L-Methionine Sulfoxide in the cytoplasm. Methionine oxidation (spontaneous), encoded by G_AXA77569__46__1 [AXA77569.1].
- Reduced thioredoxin + L-Methionine Sulfoxide -> L-Methionine + Oxidized thioredoxin + H2O in the cytoplasm. L-methionine-S-oxide reductase (EC 1.8.4.14, 1.8.4.13), encoded by G_AXA75731__46__1 [AXA75731.1] or G_AXA76647__46__1 [AXA76647.1] or G_AXA77242__46__1 [AXA77242.1] or (G_AXA75731__46__1 [AXA75731.1] and G_AXA76647__46__1 [AXA76647.1]) or G_AXA77599__46__1 [AXA77599.1] or G_AXA77933__46__1 [AXA77933.1].